Pyrimidine catabolism in Staphylococcus aureus M2
Subsystem of AGORA2 Staphylococcus aureus M2, a genome-scale metabolic model of Staphylococcus aureus M2, version 2.01. It holds 5 reactions and 3 genes.

1. DCMP Deaminase (DCMPDA), EC 3.5.4.12
   dCMP + H2O + H+ <-> dUMP + Ammonium  (cytosol)
   Genes: C679_RS0111100

2. Deoxycytidine Deaminase (DCYTD), EC 3.5.4.5
   Deoxycytidine + H2O + H+ -> Deoxyuridine + Ammonium  (cytosol)
   Genes: C679_RS0111000

3. Cytidine Deaminase (CYTD), EC 3.5.4.5
   Cytidine + H2O + H+ -> Ammonium + Uridine  (cytosol)
   Genes: C679_RS0111000

4. Pyrimidine-Nucleoside Phosphorylase (Uracil) (PYNP2r), EC 2.4.2.2, 2.4.2.3
   phosphate + Uridine <-> alpha-D-Ribose 1-phosphate + uracil  (cytosol)
   Genes: C679_RS0107570

5. pyrimidine nucleoside phosphorylase cytosine (PYNP1r), EC 2.4.2.2
   cytosine + alpha-D-Ribose 1-phosphate <-> Cytidine + phosphate  (cytosol)
   Genes: C679_RS0107570